Organism: Homo sapiens
Category: Metabolite Pathway / Metabolic

Summary:
A triglyceride (TG, triacylglycerol, TAG, or triacylglyceride) is an ester derived from glycerol and three fatty acids. Triglycerides are the main constituents of body fat in humans and other animals, as well as vegetable fat. They are also present in the blood to enable the bidirectional transference of adipose fat and blood glucose from the liver, and are a major component of human skin oils. (Wikipedia) De novo biosynthesis of triglycerides is also known as the phosphatidic acid pathway, and it is mainly associated with the liver and adipose tissue. All membrane-localized enzymes are coloured dark green in the image. First, dihydroxyacetone phosphate (or glycerone phosphate) from glycolysis is used by the cytosolic enzyme glycerol-3-phosphate dehydrogenase [NAD(+)] to synthesize sn-glycerol 3-phosphate. Second, the mitochondrial outer membrane enzyme glycerol-3-phosphate acyltransferase esterifies an acyl-group to the sn-1 position of sn-glycerol 3-phosphate to form 1-acyl-sn-glycerol 3-phosphate (lysophosphatidic acid or LPA). The next three steps are localized to the endoplasmic reticulum membrane. The enzyme 1-acyl-sn-glycerol-3-phosphate acyltransferase converts LPA into phosphatidic acid (1,2-diacyl-sn-glycerol 3-phosphate) by esterifying an acyl-group to the sn-2 position of the glycerol backbone. Next, magnesium-dependent phosphatidate phosphatase catalyzes the conversion of phosphatidic acid into diacylglycerol. Last, the enzyme diacylglycerol O-acyltransferase synthesizes triacylglycerol from diacylglycerol and a fatty acyl-CoA.

Steps:
1. NADH + Dihydroxyacetone phosphate + Hydrogen Ion => NAD + Glycerol 3-phosphate; enzyme: Glycerol-3-phosphate dehydrogenase [NAD(+)], cytoplasmic (GPD1)
2. Eicosapentaenoyl-CoA + Glycerol 3-phosphate => Coenzyme A + LPA(20:5(5Z,8Z,11Z,14Z,17Z)/0:0); enzyme: Glycerol-3-phosphate acyltransferase 1, mitochondrial (GPAM)
3. Myristoleoyl-CoA + LPA(20:5(5Z,8Z,11Z,14Z,17Z)/0:0) => Coenzyme A + PA(20:5(5Z,8Z,11Z,14Z,17Z)/14:1(9Z)); enzyme: 1-acyl-sn-glycerol-3-phosphate acyltransferase alpha (AGPAT1)
4. Water + PA(20:5(5Z,8Z,11Z,14Z,17Z)/14:1(9Z)) => DG(20:5(5Z,8Z,11Z,14Z,17Z)/14:1(9Z)/0:0) + Phosphate; enzyme: Phosphatidate phosphatase LPIN1 (LPIN1)
5. Clupanodonoyl-CoA + DG(20:5(5Z,8Z,11Z,14Z,17Z)/14:1(9Z)/0:0) => Coenzyme A + TG(20:5(5Z,8Z,11Z,14Z,17Z)/14:1(9Z)/22:5(7Z,10Z,13Z,16Z,19Z)); enzyme: Diacylglycerol O-acyltransferase 1 (DGAT1)

Linked pathways:
Glycolysis via Dihydroxyacetone phosphate

Proteins:
Glycerol-3-phosphate acyltransferase 1, mitochondrial (GPAM, Q9HCL2); Glycerol-3-phosphate dehydrogenase [NAD(+)], cytoplasmic (GPD1, P21695); 1-acyl-sn-glycerol-3-phosphate acyltransferase alpha (AGPAT1, Q99943); Diacylglycerol O-acyltransferase 1 (DGAT1, O75907); Phosphatidate phosphatase LPIN1 (LPIN1, Q14693)

Metabolites:
Clupanodonoyl-CoA; Coenzyme A; DG(20:5(5Z,8Z,11Z,14Z,17Z)/14:1(9Z)/0:0); Dihydroxyacetone phosphate; Eicosapentaenoyl-CoA; Glycerol 3-phosphate; Hydrogen Ion; LPA(20:5(5Z,8Z,11Z,14Z,17Z)/0:0); Myristoleoyl-CoA; NAD; NADH; PA(20:5(5Z,8Z,11Z,14Z,17Z)/14:1(9Z)); Phosphate; TG(20:5(5Z,8Z,11Z,14Z,17Z)/14:1(9Z)/22:5(7Z,10Z,13Z,16Z,19Z)); Water

References:
PMID 18238778, PMID 21873652, PMID 16214399, PMID 8944226, PMID 24549054, PMID 7772607, PMID 14702039, PMID 17974005

Pathway: De Novo Triacylglycerol Biosynthesis TG(20:5(5Z,8Z,11Z,14Z,17Z)/14:1(9Z)/22:5(7Z,10Z,13Z,16Z,19Z)) (SMP0026033, PW026908)